One subsystem of Model Exported from COBRA Toolbox (emilpaulitz/PCM), a genome-scale metabolic model of Arabidopsis thaliana: 26 reactions.

- <-> alpha-Ketoglutarate, 2-Oxoglutarate [cytosol] + 5 constraint for import of oxaloacetate wrt carbon balance [chloroplast]. C00026[c]_EX, no gene assigned.
- <-> Pyruvate [cytosol] + 3 constraint for import of oxaloacetate wrt carbon balance [chloroplast]. C00022[c]_EX, no gene assigned.
Boundary reactions, cytosol, both ways: Adenosine 5-triphosphate; Adenosine 5-diphosphate; Orthophosphate; Glucose; Oxaloacetate; Phosphoenolpyruvate; Dihydroxyacetone phosphate; Glyceraldehyde 3-phosphate; Malate; Glycolate; 3-Phosphoglycerate; D-Ribulose 5-phosphate; Maltose; D-Xylulose 5-phosphate; D-glycerate; D-Erythrose 4-phosphate; gamma-L-Glutamyl-L-cysteine; 5,6,7,8-Tetrahydrofolate; Ammonia; Selenate.
Boundary reactions, chloroplast, leaves the system: D-Alanine.
Boundary reactions, chloroplast, both ways: Pseudouridine; Hydrogen cyanide.
Boundary reactions, cytosol, leaves the system: Selenohomocysteine.

Subsystem: exchange